Fatty acid degradation in Halalkalicoccus jeotgali (strain DSM 18796 / CECT 7217 / JCM 14584 / KCTC 4019 / B3)
Subsystem of Path2Models BMID000000141027, a genome-scale metabolic model of Halalkalicoccus jeotgali (strain DSM 18796 / CECT 7217 / JCM 14584 / KCTC 4019 / B3). It holds 20 reactions and 17 genes.
The model assigns no subsystems; reactions are grouped by the KEGG pathway of their KEGG reaction, so a group may be only a fragment of its pathway. Arrows are two-way because the pipeline did not curate directions.

- H(+) + crotonoyl-CoA(4-) + FADH2 <-> H(+) + butanoyl-CoA + FAD in the intracellular. Butanoyl-CoA:oxygen 2-oxidoreductase (EC 1.3.3.6, 1.3.8.1, 1.3.8.7, 1.3.99.-, 1.3.99.2, 1.3.99.3), encoded by HACJB3_RS12005 [HacjB3_12390]. KEGG R01175.
- CoA + 3-oxohexanoyl-CoA <-> acetyl-CoA(4-) + butanoyl-CoA in the intracellular. butanoyl-CoA:acetyl-CoA C-butanoyltransferase (EC 2.3.1.155, 2.3.1.16, 2.3.1.9), encoded by HACJB3_RS09285 [HacjB3_09580] or HACJB3_RS11130 [HacjB3_11485] or HACJB3_RS14970 [HacjB3_15576] or HACJB3_RS03860 [HacjB3_04015]. KEGG R01177.
- CoA + 3-oxooctanoyl-CoA <-> acetyl-CoA(4-) + hexanoyl-CoA in the intracellular. Hexanoyl-CoA:acetyl-CoA C-acyltransferase (EC 2.3.1.155, 2.3.1.16, 2.3.1.9), encoded by HACJB3_RS03860 [HacjB3_04015]. KEGG R04747.
- CoA + 3-oxodecanoyl-CoA <-> acetyl-CoA(4-) + octanoyl-CoA(4-) in the intracellular. Octanoyl-CoA:acetyl-CoA C-acyltransferase (EC 2.3.1.155, 2.3.1.16, 2.3.1.9), encoded by HACJB3_RS03860 [HacjB3_04015]. KEGG R03778.
- CoA + 3-oxolauroyl-CoA <-> acetyl-CoA(4-) + decanoyl-CoA in the intracellular. Decanoyl-CoA:acetyl-CoA C-acyltransferase (EC 2.3.1.155, 2.3.1.16, 2.3.1.9), encoded by HACJB3_RS03860 [HacjB3_04015]. KEGG R04742.
- CoA + 3-oxotetradecanoyl-CoA <-> acetyl-CoA(4-) + lauroyl-CoA(4-) in the intracellular. Lauroyl-CoA:acetyl-CoA C-acyltransferase (EC 2.3.1.155, 2.3.1.16, 2.3.1.9), encoded by HACJB3_RS03860 [HacjB3_04015]. KEGG R03858.
- CoA + 3-oxopalmitoyl-CoA(4-) <-> acetyl-CoA(4-) + myristoyl-CoA(4-) in the intracellular. myristoyl-CoA:acetylCoA C-myristoyltransferase (EC 2.3.1.155, 2.3.1.16, 2.3.1.9), encoded by HACJB3_RS03860 [HacjB3_04015]. KEGG R03991.
- CoA + acetoacetyl-CoA(4-) <-> 2 acetyl-CoA(4-) in the intracellular. Acetyl-CoA:acetyl-CoA C-acetyltransferase (EC 2.3.1.16, 2.3.1.9), encoded by HACJB3_RS09285 [HacjB3_09580] or HACJB3_RS11130 [HacjB3_11485] or HACJB3_RS14970 [HacjB3_15576]. KEGG R00238.
- H(+) + myristoyl-CoA(4-) + FAD <-> H(+) + FADH2 + trans-tetradec-2-enoyl-CoA in the intracellular. Tetradecanoyl-CoA:(acceptor) 2,3-oxidoreductase (EC 1.3.3.6, 1.3.8.7, 1.3.8.8, 1.3.8.9, 1.3.99.-, 1.3.99.13, 1.3.99.3), encoded by HACJB3_RS12005 [HacjB3_12390]. KEGG R03990.
- H(+) + lauroyl-CoA(4-) + FAD <-> H(+) + FADH2 + trans-dodec-2-enoyl-CoA(4-) in the intracellular. Lauroyl-CoA:(acceptor) 2,3-oxidoreductase (EC 1.3.3.6, 1.3.8.7, 1.3.8.8, 1.3.99.-, 1.3.99.13, 1.3.99.3), encoded by HACJB3_RS12005 [HacjB3_12390]. KEGG R03857.
- H(+) + FADH2 + trans-dec-2-enoyl-CoA <-> H(+) + decanoyl-CoA + FAD in the intracellular. Decanoyl-CoA:(acceptor) 2,3-oxidoreductase (EC 1.3.3.6, 1.3.8.7, 1.3.8.8, 1.3.99.-, 1.3.99.13, 1.3.99.3), encoded by HACJB3_RS12005 [HacjB3_12390]. KEGG R04754.
- H(+) + octanoyl-CoA(4-) + FAD <-> H(+) + FADH2 + trans-oct-2-enoyl-CoA in the intracellular. Octanoyl-CoA:oxygen 2-oxidoreductase (EC 1.3.3.6, 1.3.8.7, 1.3.8.8, 1.3.99.-, 1.3.99.13, 1.3.99.3), encoded by HACJB3_RS12005 [HacjB3_12390]. KEGG R03777.
- H(+) + FADH2 + trans-hex-2-enoyl-CoA <-> H(+) + hexanoyl-CoA + FAD in the intracellular. Hexanoyl-CoA:(acceptor) 2,3-oxidoreductase (EC 1.3.3.6, 1.3.8.1, 1.3.8.7, 1.3.8.8, 1.3.99.-, 1.3.99.13, 1.3.99.2, 1.3.99.3), encoded by HACJB3_RS12005 [HacjB3_12390]. KEGG R04751.
- H(+) + CO(2) + crotonoyl-CoA(4-) + FADH2 <-> 2 H(+) + glutaryl-CoA(5-) + FAD in the intracellular. Glutaryl-CoA:(acceptor) 2,3-oxidoreductase (decarboxylating) (EC 1.3.8.6, 1.3.99.7), encoded by HACJB3_RS01170 [HacjB3_01195] or HACJB3_RS15595 [HacjB3_16286]. KEGG R02487.
- H(+) + palmitoyl-CoA + FAD <-> H(+) + FADH2 + (E)-hexadec-2-enoyl-CoA in the intracellular. Palmitoyl-CoA:oxygen 2-oxidoreductase (EC 1.3.3.6, 1.3.8.7, 1.3.8.8, 1.3.8.9, 1.3.99.-, 1.3.99.13, 1.3.99.3), encoded by HACJB3_RS12005 [HacjB3_12390]. KEGG R01279.
- diphosphate(3-) + AMP + palmitoyl-CoA <-> palmitate + CoA + ATP in the intracellular. Palmitate:CoA ligase (AMP-forming) (EC 6.2.1.12, 6.2.1.3), encoded by HACJB3_RS03980 [HacjB3_04145] or HACJB3_RS15600 [HacjB3_16291]. KEGG R01280.
- H2O + crotonoyl-CoA(4-) <-> (S)-3-hydroxybutanoyl-CoA(4-) in the intracellular. (S)-3-Hydroxybutanoyl-CoA hydro-lyase (EC 4.2.1.-, 4.2.1.116, 4.2.1.17, 4.2.1.55), encoded by HACJB3_RS08600 [HacjB3_08900]. KEGG R03026.
- H(+) + NADH(2-) + acetoacetyl-CoA(4-) <-> (S)-3-hydroxybutanoyl-CoA(4-) + NAD(+) in the intracellular. (S)-3-Hydroxybutanoyl-CoA:NAD+ oxidoreductase (EC 1.1.1.157, 1.1.1.211, 1.1.1.35), encoded by HACJB3_RS02570 [HacjB3_02635] or HACJB3_RS11100 [HacjB3_11455] or HACJB3_RS15075 [HacjB3_15686] or HACJB3_RS08600 [HacjB3_08900]. KEGG R01975.
- H(+) + NADH(2-) + aldehyde <-> NAD(+) + a primary alcohol in the intracellular. primary_alcohol:NAD+ oxidoreductase (EC 1.1.1.1, 1.1.1.71), encoded by HACJB3_RS09365 [HacjB3_09660] or HACJB3_RS09810 [HacjB3_10120]. KEGG R00623, R07326.
- H2O + aldehyde + NAD(+) <-> 2 H(+) + NADH(2-) + fatty acid anion in the intracellular. Aldehyde:NAD+ oxidoreductase (EC 1.2.1.3, 1.2.1.5), encoded by HACJB3_RS10245 [HacjB3_10575] or HACJB3_RS11020 [HacjB3_11375]. KEGG R00538, R00631.

Genes: HACJB3_RS12005, HACJB3_RS09285, HACJB3_RS11130, HACJB3_RS14970, HACJB3_RS03860, HACJB3_RS09365, HACJB3_RS09810, HACJB3_RS01170, HACJB3_RS15595, HACJB3_RS10245, HACJB3_RS11020, HACJB3_RS03980, HACJB3_RS15600, HACJB3_RS02570, HACJB3_RS11100, HACJB3_RS15075, HACJB3_RS08600